One subsystem of AGORA2 Escherichia coli O104 H4 str 11 02092, a genome-scale metabolic model of Escherichia coli O104 H4 str 11 02092, version 2.01: 3 reactions and 2 genes.

- 6,7-dihydrobiopterin + H+ + NADH => NAD+ + 5,6,7,8-tetrahydrobiopterin in the cytosol. 6, 7-Dihydropteridine Reductase (EC 1.5.1.34), encoded by BAE64_RS13210.
- GTP + H2O => 7,8-dihydroneopterin 3-triphosphate(4-) + Formate + H+ in the cytosol. GTP Cyclohydrolase I (EC 3.5.4.16), encoded by 1240770.3.3849_1.peg.
- 6,7-dihydrobiopterin + H+ + NADPH => NADP+ + 5,6,7,8-tetrahydrobiopterin in the cytosol. NADPH:6, 7-Dihydropteridine Oxidoreductase Ec:1.5.1.34, encoded by BAE64_RS13210.

Genes: BAE64_RS13210, 1240770.3.3849_1.peg

Subsystem: Tetrahydrobiopterin metabolism